# Cardiolipin Biosynthesis CL(i-13:0/14:0/a-17:0/22:0) (SMP0231473, PW233216)

Organism: Homo sapiens
Category: Metabolite Pathway / Metabolic

## Description
Cardiolipin (CL) is an important component of the inner mitochondrial membrane where it constitutes about 20% of the total lipid composition. It is essential for the optimal function of numerous enzymes that are involved in mitochondrial energy metabolism (Wikipedia). Cardiolipin biosynthesis occurs mainly in the mitochondria, but there also exists an alternative synthesis route for CDP-diacylglycerol that takes place in the endoplasmic reticulum. This second route may supplement this pathway. All membrane-localized enzymes are coloured dark green in the image. First, dihydroxyacetone phosphate (or glycerone phosphate) from glycolysis is used by the cytosolic enzyme glycerol-3-phosphate dehydrogenase [NAD(+)] to synthesize sn-glycerol 3-phosphate. Second, the mitochondrial outer membrane enzyme glycerol-3-phosphate acyltransferase esterifies an acyl-group to the sn-1 position of sn-glycerol 3-phosphate to form 1-acyl-sn-glycerol 3-phosphate (lysophosphatidic acid or LPA). Third, the enzyme 1-acyl-sn-glycerol-3-phosphate acyltransferase converts LPA into phosphatidic acid (PA or 1,2-diacyl-sn-glycerol 3-phosphate) by esterifying an acyl-group to the sn-2 position of the glycerol backbone. PA is then transferred to the inner mitochondrial membrane to continue cardiolipin synthesis. Fourth, magnesium-dependent phosphatidate cytidylyltransferase catalyzes the conversion of PA into CDP-diacylglycerol. Fifth, CDP-diacylglycerol--glycerol-3-phosphate 3-phosphatidyltransferase synthesizes phosphatidylglycerophosphate (PGP). Sixth, phosphatidylglycerophosphatase and protein-tyrosine phosphatase dephosphorylates PGP to form phosphatidylglycerol (PG). Last, cardiolipin synthase catalyzes the synthesis of cardiolipin by transferring a phosphatidyl group from a second CDP-diacylglycerol to PG. It requires a divalent metal cation cofactor.

## Reactions among these elements
1. Dihydroxyacetone phosphate + NADH => Glycerol 3-phosphate + NAD; enzyme: Glycerol-3-phosphate dehydrogenase [NAD(+)], cytoplasmic (GPD1)
2. Isotridecanoyl-CoA + Glycerol 3-phosphate => Coenzyme A + LysoPA(i-13:0/0:0); enzyme: Glycerol-3-phosphate acyltransferase (GPAM)

## Proteins
Glycerol-3-phosphate dehydrogenase [NAD(+)], cytoplasmic (GPD1, P21695); 1-Acyl-sn-glycerol-3-phosphate acyltransferase epsilon (AGPAT5, Q9NUQ2); Phosphatidate cytidylyltransferase 2 (CDS2, O95674); CDP-diacylglycerol--glycerol-3-phosphate 3-phosphatidyltransferase, mitochondrial (PGS1, Q32NB8); Phosphatidylglycerophosphatase and protein-tyrosine phosphatase 1 (PTPMT1, Q8WUK0); Cardiolipin synthase (CRLS1, Q9UJA2); Glycerol-3-phosphate acyltransferase

## Genes in the diagram
GPAM

## Metabolites
Coenzyme A; Cytidine monophosphate; Cytidine triphosphate; Dihydroxyacetone phosphate; Glycerol 3-phosphate; Hydrogen Ion; Isotridecanoyl-CoA; LysoPA(i-13:0/0:0); NAD; NADH; PG(16:0/16:0); Phosphate; Pyrophosphate; Tetradecanoyl-CoA ; Water

## References
PMID 16678169, PMID 21173190, PMID 22409430, PMID 18238778, PMID 24549054, PMID 7772607, PMID 14702039, PMID 17974005